KBase model GCF_001021385.1: Propanoate metabolism
Organism: Mycobacterium sp. EPa45
6 reactions and 8 genes.
The model file names no subsystems; reactions are grouped by the subsystem or pathway that their identifiers have in BiGG, VMH, KEGG or MetaCyc, so a group may be only a fragment of its pathway.

1. 2-Methyl-3-oxopropanoate:NAD+ oxidoreductase (CoA-propanoylating), EC 1.2.1.27
   NAD + CoA + 3-Oxo-2-methylpropanoate ⇌ NADH + CO2 + Propionyl-CoA  (cytosol)
   Genes: AB431_RS16135 or AB431_RS05855
   KEGG R00922

2. propanoyl-CoA:phosphate propanoyltransferase, EC 2.3.1.-, 2.3.1.222, 2.3.1.8
   Phosphate + Propionyl-CoA ⇌ CoA + Propionyl phosphate  (cytosol)
   Genes: AB431_RS03130
   KEGG R00921

3. ATP:propanoate phosphotransferase, EC 2.7.2.1, 2.7.2.15
   ATP + Propionate ⇌ ADP + Propionyl phosphate  (cytosol)
   Genes: AB431_RS03135
   KEGG R01353

4. Propanoate:CoA ligase (ADP-forming), EC 6.2.1.13
   ATP + CoA + Propionate ⇌ ADP + Phosphate + Propionyl-CoA  (cytosol)
   Genes: AB431_RS24745 and AB431_RS12220 and AB431_RS24175 and AB431_RS27030
   KEGG R00920

5. ATP:propanoate adenylyltransferase, EC 6.2.1.1, 6.2.1.17
   PPi + Propionyladenylate → ATP + Propionate  (cytosol)
   Genes: AB431_RS24745 and AB431_RS12220 and AB431_RS24175 and AB431_RS27030
   KEGG R01354

6. Propionyladenylate:CoA propionyltransferase, EC 6.2.1.1, 6.2.1.17
   CoA + Propionyladenylate → AMP + H+ + Propionyl-CoA  (cytosol)
   Genes: AB431_RS24745 and AB431_RS12220 and AB431_RS24175 and AB431_RS27030
   KEGG R00926

Genes: AB431_RS16135, AB431_RS05855, AB431_RS03130, AB431_RS24745, AB431_RS12220, AB431_RS24175, AB431_RS27030, AB431_RS03135